One subsystem of MacDonald2011_GeneticMetabolicDeterminants_BuchnereAphidicola (Fxe/biomodels), a genome-scale metabolic model of an organism or community that the file does not name: 12 reactions.
The model file names no subsystems; reactions are grouped by the subsystem or pathway that their identifiers have in BiGG, VMH, KEGG or MetaCyc, so a group may be only a fragment of its pathway.

1. aspartate kinase, EC 2.7.2.4
   asp-L + atp <=> 4pasp + adp  (_c_)

2. aspartate-semialdehyde dehydrogenase, EC 1.2.1.11
   4pasp + h + nadph <=> aspsa + nadp + pi  (_c_)

3. dihydrodipicolinate synthase
   aspsa + pyr => 23dhdp + h + 2 h2o  (_c_)

4. dihydrodipicolinate reductase (NADPH), EC 1.3.1.26
   23dhdp + h + nadph => nadp + thdp  (_c_)

5. tetrahydrodipicolinate succinylase, EC 2.3.1.117
   h2o + succoa + thdp => coa + sl2a6o  (_c_)

6. succinyldiaminopimelate transaminase, EC 2.6.1.17
   glu-L + sl2a6o <=> akg + sl26da  (_c_)

7. succinyl-diaminopimelate desuccinylase, EC 3.5.1.18
   h2o + sl26da => 26dap-LL + succ  (_c_)

8. diaminopimelate epimerase, EC 5.1.1.7
   26dap-LL <=> 26dap-M  (_c_)

9. diaminopimelate decarboxylase, EC 4.1.1.20
   26dap-M + h => co2 + lys-L  (_c_)

10. homoserine dehydrogenase (NADPH), EC 1.1.1.3
   aspsa + h + nadph <=> hom-L + nadp  (_c_)

11. homoserine kinase, EC 2.7.1.39
   atp + hom-L => adp + h + phom  (_c_)

12. threonine synthase, EC 4.2.3.1
   h2o + phom => pi + thr-L  (_c_)

Subsystem: Threonine and Lysine Metabolism